One subsystem of iML1515_predicted_GECKO (SchubertP/DeleteriousGenes), a genome-scale metabolic model of Escherichia coli str. K-12 substr. MG1655: 100 reactions and 40 genes (part 1 of 2).

1. D-alanine-D-alanine dipeptidase, EC 3.4.13.22
   D-Alanyl-D-alanine + H2O + 0.297061 D-alanyl-D-alanine dipeptidase -> 2 D-Alanine  (cytosol)
   Genes: ddpX [b1488]
   Rhea 20661, 20662; KEGG R07651; MetaNetX MNXR95675

2. Murein L,D-endopeptidase (murein3px3p) (periplasm)
   H2O + Two disacharide linked murein units, tripeptide crosslinked tripeptide (A2pm->A2pm) (middle of chain) + 0.229264 Penicillin-insensitive murein endopeptidase -> Two linked disacharide tripeptide murein units (uncrosslinked, middle of chain)  (periplasm)
   Genes: mepA [b2328]
   MetaNetX MNXR143242

3. Murein lytic transglycosylase (murein3p3p) (periplasm) (iso1)
   Two linked disacharide tripeptide murein units (uncrosslinked, middle of chain) + 0.399508 Membrane-bound lytic murein transglycosylase D -> 2 N-Acetyl-D-glucosamine(anhydrous)N-Acetylmuramyl-tripeptide  (periplasm)
   Genes: mltD [b0211]
   MetaNetX MNXR143247

4. GlcNAc-anhMurNAc tripeptide transport in via proton symport (periplasm)
   N-Acetyl-D-glucosamine(anhydrous)N-Acetylmuramyl-tripeptide [periplasm] + H+ [periplasm] + 1.29739 Anhydromuropeptide permease [cytosol] -> N-Acetyl-D-glucosamine(anhydrous)N-Acetylmuramyl-tripeptide [cytosol] + H+ [cytosol]
   Genes: ampG [b0433]
   MetaNetX MNXR95545

5. N-Acetyl-D-glucosamine(anhydrous)N-Acetylmuramyl-tripeptide amidase
   N-Acetyl-D-glucosamine(anhydrous)N-Acetylmuramyl-tripeptide + H2O + 0.91479 1,6-anhydro-N-acetylmuramyl-L-alanine amidase AmpD -> L-alanine-D-glutamate-meso-2,6-diaminoheptanedioate + N-Acetyl-D-glucosamine(anhydrous)N-Acetylmuramic acid  (cytosol)
   Genes: ampD [b0110]
   MetaNetX MNXR95543

6. L-alanyl-gamma-D-glutamyl-meso-diaminopimelate hydrolase
   L-alanine-D-glutamate-meso-2,6-diaminoheptanedioate + H2O + 0.142444 Murein peptide amidase A -> Meso-2,6-Diaminoheptanedioate + L-alanine-D-glutamate  (cytosol)
   Genes: mpaA [b1326]
   MetaNetX MNXR101002

7. L-alanyl-gamma-glutamate epimerase, EC 5.1.1.20
   L-alanine-D-glutamate + 1.16858 L-Ala-D/L-Glu epimerase -> L-alanine-L-glutamate  (cytosol)
   Genes: ycjG [b1325]
   Rhea 28394, 28395; KEGG R10938; MetaNetX MNXR95690

8. L-alanyl-gamma-L-glutamate peptidase, EC 3.4.13.18
   L-alanine-L-glutamate + H2O + 0.858423 Cytosol non-specific dipeptidase -> L-Alanine + L-Glutamate  (cytosol)
   Genes: pepD [b0237]
   Rhea 29335, 29336; MetaNetX MNXR101011

9. L-alanyl-gamma-glutamate epimerase (rev), EC 5.1.1.20
   L-alanine-L-glutamate + 1.16858 L-Ala-D/L-Glu epimerase -> L-alanine-D-glutamate  (cytosol)
   Genes: ycjG [b1325]
   Rhea 28394, 28395; KEGG R10938; MetaNetX MNXR95690

10. UDP-N-acetylmuramate:L-alanyl-gamma-D-glutamyl-meso-diaminopimelate ligase
   L-alanine-D-glutamate-meso-2,6-diaminoheptanedioate + ATP + UDP-N-acetylmuramate + 1.51907 UDP-N-acetylmuramate--L-alanyl-gamma-D-glutamyl-meso-2,6-diaminoheptandioate ligase -> ADP + H+ + Phosphate + UDP-N-acetylmuramoyl-L-alanyl-D-gamma-glutamyl-meso-2,6-diaminopimelate  (cytosol)
   Genes: mpl [b4233]
   MetaNetX MNXR143440

11. N-Acetyl-D-glucosamine(anhydrous)N-Acetylmuramyl beta -1,4-N-acetylglucosaminidase
   N-Acetyl-D-glucosamine(anhydrous)N-Acetylmuramic acid + H2O + 0.777638 Beta-hexosaminidase -> N-Acetyl-D-glucosamine + 1,6-anhydrous-N-Acetylmuramate  (cytosol)
   Genes: nagZ [b1107]
   MetaNetX MNXR95550

12. N-acetylglucosamine kinase, EC 2.7.1.59
   N-Acetyl-D-glucosamine + ATP + 1.36234 N-acetyl-D-glucosamine kinase -> N-Acetyl-D-glucosamine 6-phosphate + ADP + H+  (cytosol)
   Genes: nagK [b1119]
   Rhea 17417, 17418; KEGG R01201; MetaNetX MNXR95249

13. 1,6-anhydrous-N-Acetylmuramate kinase
   1,6-anhydrous-N-Acetylmuramate + ATP + H2O + 0.0929475 Anhydro-N-acetylmuramic acid kinase -> N-acetylmuramate 6-phosphate + ADP + H+  (cytosol)
   Genes: anmK [b1640]
   MetaNetX MNXR95840

14. N-Acetyl-D-glucosamine(anhydrous)N-Acetylmuramyl-tripeptide beta -1,4-N-acetylglucosaminidase
   N-Acetyl-D-glucosamine(anhydrous)N-Acetylmuramyl-tripeptide + H2O + 0.777638 Beta-hexosaminidase -> N-Acetyl-D-glucosamine + 1,6-anhydrous-N-Acetylmuramyl-tripeptide  (cytosol)
   Genes: nagZ [b1107]
   MetaNetX MNXR95544

15. Anhydrous-N-Acetylmuramyl-tripeptide amidase
   1,6-anhydrous-N-Acetylmuramyl-tripeptide + H2O + 0.91479 1,6-anhydro-N-acetylmuramyl-L-alanine amidase AmpD -> L-alanine-D-glutamate-meso-2,6-diaminoheptanedioate + 1,6-anhydrous-N-Acetylmuramate  (cytosol)
   Genes: ampD [b0110]
   MetaNetX MNXR95792

16. N-Acetyl-D-glucosamine(anhydrous)N-Acetylmuramyl-tripeptide amidase (periplasm) (iso1)
   N-Acetyl-D-glucosamine(anhydrous)N-Acetylmuramyl-tripeptide + H2O + 0.590573 N-acetylmuramoyl-L-alanine amidase AmiD -> L-alanine-D-glutamate-meso-2,6-diaminoheptanedioate + N-Acetyl-D-glucosamine(anhydrous)N-Acetylmuramic acid  (periplasm)
   Genes: amiD [b0867]
   MetaNetX MNXR95543

17. Tripeptide (LalaDgluMdap) transport via ABC system (periplasm) (iso1)
   L-alanine-D-glutamate-meso-2,6-diaminoheptanedioate [periplasm] + ATP [cytosol] + H2O [cytosol] + 29.6779 Periplasmic oligopeptide-binding protein OppA [cytosol] + 0.325955 Oligopeptide transport system permease protein OppB [cytosol] + 0.321852 Oligopeptide transport system permease protein OppC [cytosol] + 0.362456 Oligopeptide transport ATP-binding protein OppD [cytosol] + 0.362554 Oligopeptide transport ATP-binding protein OppF [cytosol] -> L-alanine-D-glutamate-meso-2,6-diaminoheptanedioate [cytosol] + ADP [cytosol] + H+ [cytosol] + Phosphate [cytosol]
   Genes: oppA [b1243] and oppB [b1244] and oppC [b1245] and oppD [b1246] and oppF [b1247]
   MetaNetX MNXR94970

18. Tripeptide (LalaDgluMdap) transport via ABC system (periplasm) (iso2)
   L-alanine-D-glutamate-meso-2,6-diaminoheptanedioate [periplasm] + ATP [cytosol] + H2O [cytosol] + 0.325955 Oligopeptide transport system permease protein OppB [cytosol] + 0.321852 Oligopeptide transport system permease protein OppC [cytosol] + 0.362456 Oligopeptide transport ATP-binding protein OppD [cytosol] + 0.362554 Oligopeptide transport ATP-binding protein OppF [cytosol] + 29.191 Periplasmic murein peptide-binding protein MppA [cytosol] -> L-alanine-D-glutamate-meso-2,6-diaminoheptanedioate [cytosol] + ADP [cytosol] + H+ [cytosol] + Phosphate [cytosol]
   Genes: oppB [b1244] and oppC [b1245] and oppD [b1246] and oppF [b1247] and mppA [b1329]
   MetaNetX MNXR94970

19. Tripeptide (LalaDgluMdap) transport via ABC system (periplasm) (iso3)
   L-alanine-D-glutamate-meso-2,6-diaminoheptanedioate [periplasm] + ATP [cytosol] + H2O [cytosol] + 33.9518 Uncharacterized protein YejA [cytosol] + 0.393372 Inner membrane ABC transporter permease protein YejB [cytosol] + 0.371267 Inner membrane ABC transporter permease protein YejE [cytosol] + 0.572378 Uncharacterized ABC transporter ATP-binding protein YejF [cytosol] -> L-alanine-D-glutamate-meso-2,6-diaminoheptanedioate [cytosol] + ADP [cytosol] + H+ [cytosol] + Phosphate [cytosol]
   Genes: yejA [b2177] and yejB [b2178] and yejE [b2179] and yejF [b2180]
   MetaNetX MNXR94970

20. GlcNAc-anhMurNAc transport in via proton symport (periplasm)
   N-Acetyl-D-glucosamine(anhydrous)N-Acetylmuramic acid [periplasm] + H+ [periplasm] + 1.29739 Anhydromuropeptide permease [cytosol] -> N-Acetyl-D-glucosamine(anhydrous)N-Acetylmuramic acid [cytosol] + H+ [cytosol]
   Genes: ampG [b0433]
   MetaNetX MNXR95555

21. N-Acetyl-D-glucosamine(anhydrous)N-Acetylmuramyl-tripeptide amidase (periplasm) (iso2)
   N-Acetyl-D-glucosamine(anhydrous)N-Acetylmuramyl-tripeptide + H2O + 0.898356 N-acetylmuramoyl-L-alanine amidase AmiA -> L-alanine-D-glutamate-meso-2,6-diaminoheptanedioate + N-Acetyl-D-glucosamine(anhydrous)N-Acetylmuramic acid  (periplasm)
   Genes: amiA [b2435]
   MetaNetX MNXR95543

22. N-Acetyl-D-glucosamine(anhydrous)N-Acetylmuramyl-tripeptide amidase (periplasm) (iso3)
   N-Acetyl-D-glucosamine(anhydrous)N-Acetylmuramyl-tripeptide + H2O + 5.53204 N-acetylmuramoyl-L-alanine amidase AmiC -> L-alanine-D-glutamate-meso-2,6-diaminoheptanedioate + N-Acetyl-D-glucosamine(anhydrous)N-Acetylmuramic acid  (periplasm)
   Genes: amiC [b2817]
   MetaNetX MNXR95543

23. N-Acetyl-D-glucosamine(anhydrous)N-Acetylmuramyl-tripeptide amidase (periplasm) (iso4)
   N-Acetyl-D-glucosamine(anhydrous)N-Acetylmuramyl-tripeptide + H2O + 1.34085 N-acetylmuramoyl-L-alanine amidase AmiB -> L-alanine-D-glutamate-meso-2,6-diaminoheptanedioate + N-Acetyl-D-glucosamine(anhydrous)N-Acetylmuramic acid  (periplasm)
   Genes: amiB [b4169]
   MetaNetX MNXR95543

24. Murein lytic transglycosylase (murein3p3p) (periplasm) (iso2)
   Two linked disacharide tripeptide murein units (uncrosslinked, middle of chain) + 1.10682 Endolytic murein transglycosylase -> 2 N-Acetyl-D-glucosamine(anhydrous)N-Acetylmuramyl-tripeptide  (periplasm)
   Genes: mltG [b1097]
   MetaNetX MNXR143247

25. Murein lytic transglycosylase (murein3p3p) (periplasm) (iso3)
   Two linked disacharide tripeptide murein units (uncrosslinked, middle of chain) + 1.9412 Endo-type membrane-bound lytic murein transglycosylase A -> 2 N-Acetyl-D-glucosamine(anhydrous)N-Acetylmuramyl-tripeptide  (periplasm)
   Genes: emtA [b1193]
   MetaNetX MNXR143247

26. Murein lytic transglycosylase (murein3p3p) (periplasm) (iso4)
   Two linked disacharide tripeptide murein units (uncrosslinked, middle of chain) + 2.65535 Membrane-bound lytic murein transglycosylase F -> 2 N-Acetyl-D-glucosamine(anhydrous)N-Acetylmuramyl-tripeptide  (periplasm)
   Genes: mltF [b2558]
   MetaNetX MNXR143247

27. Murein lytic transglycosylase (murein3p3p) (periplasm) (iso5)
   Two linked disacharide tripeptide murein units (uncrosslinked, middle of chain) + 1.88272 Membrane-bound lytic murein transglycosylase B -> 2 N-Acetyl-D-glucosamine(anhydrous)N-Acetylmuramyl-tripeptide  (periplasm)
   Genes: mltB [b2701]
   MetaNetX MNXR143247

28. Murein lytic transglycosylase (murein3p3p) (periplasm) (iso6)
   Two linked disacharide tripeptide murein units (uncrosslinked, middle of chain) + 1.98523 Membrane-bound lytic murein transglycosylase A -> 2 N-Acetyl-D-glucosamine(anhydrous)N-Acetylmuramyl-tripeptide  (periplasm)
   Genes: mltA [b2813]
   MetaNetX MNXR143247

29. Murein lytic transglycosylase (murein3p3p) (periplasm) (iso7)
   Two linked disacharide tripeptide murein units (uncrosslinked, middle of chain) + 0.709813 Membrane-bound lytic murein transglycosylase C -> 2 N-Acetyl-D-glucosamine(anhydrous)N-Acetylmuramyl-tripeptide  (periplasm)
   Genes: mltC [b2963]
   MetaNetX MNXR143247

30. Murein lytic transglycosylase (murein3p3p) (periplasm) (iso8)
   Two linked disacharide tripeptide murein units (uncrosslinked, middle of chain) + 0.814284 Soluble lytic murein transglycosylase -> 2 N-Acetyl-D-glucosamine(anhydrous)N-Acetylmuramyl-tripeptide  (periplasm)
   Genes: slt [b4392]
   MetaNetX MNXR143247

31. Murein L,D-endopeptidase (murein5px3p) (periplasm)
   H2O + Two disacharide linked murein units, pentapeptide corsslinked tripeptide (A2pm->A2pm) (middle of chain) + 0.229264 Penicillin-insensitive murein endopeptidase -> Two linked disacharide pentapeptide and tripeptide murein units (uncrosslinked, middle of chain)  (periplasm)
   Genes: mepA [b2328]
   MetaNetX MNXR143243

32. Murein D,D-endopeptidase (murein5px4p) (periplasm) (iso1)
   H2O + Two disacharide linked murein units, pentapeptide crosslinked tetrapeptide (A2pm->D-ala) (middle of chain) + 0.0423697 D-alanyl-D-alanine-carboxypeptidase/endopeptidase AmpH -> Two linked disacharide pentapeptide and tetrapeptide murein units (uncrosslinked, middle of chain)  (periplasm)
   Genes: ampH [b0376]
   MetaNetX MNXR101436

33. Murein D,D-endopeptidase (murein5px4p) (periplasm) (iso2)
   H2O + Two disacharide linked murein units, pentapeptide crosslinked tetrapeptide (A2pm->D-ala) (middle of chain) + 2.07094 Murein DD-endopeptidase MepH -> Two linked disacharide pentapeptide and tetrapeptide murein units (uncrosslinked, middle of chain)  (periplasm)
   Genes: mepH [b1655]
   MetaNetX MNXR101436

34. Murein D,D-endopeptidase (murein5px4p) (periplasm) (iso3)
   H2O + Two disacharide linked murein units, pentapeptide crosslinked tetrapeptide (A2pm->D-ala) (middle of chain) + 3.17918 Murein DD-endopeptidase MepM -> Two linked disacharide pentapeptide and tetrapeptide murein units (uncrosslinked, middle of chain)  (periplasm)
   Genes: mepM [b1856]
   MetaNetX MNXR101436

35. Murein D,D-endopeptidase (murein5px4p) (periplasm) (iso4)
   H2O + Two disacharide linked murein units, pentapeptide crosslinked tetrapeptide (A2pm->D-ala) (middle of chain) + 0.917452 D-alanyl-D-alanine endopeptidase -> Two linked disacharide pentapeptide and tetrapeptide murein units (uncrosslinked, middle of chain)  (periplasm)
   Genes: pbpG [b2134]
   MetaNetX MNXR101436

36. Murein D,D-endopeptidase (murein5px4p) (periplasm) (iso5)
   H2O + Two disacharide linked murein units, pentapeptide crosslinked tetrapeptide (A2pm->D-ala) (middle of chain) + 0.339292 Murein DD-endopeptidase MepS/Murein LD-carboxypeptidase -> Two linked disacharide pentapeptide and tetrapeptide murein units (uncrosslinked, middle of chain)  (periplasm)
   Genes: mepS [b2175]
   MetaNetX MNXR101436

37. Murein D,D-endopeptidase (murein5px4p) (periplasm) (iso6)
   H2O + Two disacharide linked murein units, pentapeptide crosslinked tetrapeptide (A2pm->D-ala) (middle of chain) + 0.229264 Penicillin-insensitive murein endopeptidase -> Two linked disacharide pentapeptide and tetrapeptide murein units (uncrosslinked, middle of chain)  (periplasm)
   Genes: mepA [b2328]
   MetaNetX MNXR101436

38. Murein D,D-endopeptidase (murein5px4p) (periplasm) (iso7)
   H2O + Two disacharide linked murein units, pentapeptide crosslinked tetrapeptide (A2pm->D-ala) (middle of chain) + 0.174762 D-alanyl-D-alanine carboxypeptidase DacB -> Two linked disacharide pentapeptide and tetrapeptide murein units (uncrosslinked, middle of chain)  (periplasm)
   Genes: dacB [b3182]
   MetaNetX MNXR101436

39. Murein D,D-endopeptidase (murein4px4px4p) (periplasm) (iso1)
   H2O + Three disacharide linked murein units (tetrapeptide crosslinked tetrapeptide (A2pm->D-ala) & tetrapeptide corsslinked tetrapeptide (A2pm->D-ala)) (middle of chain) + 0.0423697 D-alanyl-D-alanine-carboxypeptidase/endopeptidase AmpH -> Three disacharide linked murein units (tetrapeptide crosslinked tetrapeptide (A2pm->D-ala), one uncrosslinked tetrapaptide) (middle of chain)  (periplasm)
   Genes: ampH [b0376]
   MetaNetX MNXR143211

40. Murein lytic transglycosylase (murein4px4p4p) (periplasm) (iso1)
   Three disacharide linked murein units (tetrapeptide crosslinked tetrapeptide (A2pm->D-ala), one uncrosslinked tetrapaptide) (middle of chain) + 0.399508 Membrane-bound lytic murein transglycosylase D -> N-Acetyl-D-glucosamine(anhydrous)N-Acetylmuramyl-tetrapeptide + Two disacharide linked murein units, tetrapeptide corsslinked tetrapeptide (A2pm->D-ala) (middle of chain)  (periplasm)
   Genes: mltD [b0211]
   MetaNetX MNXR143248

41. GlcNAc-anhMurNAc tetrapeptide transport in via proton symport (periplasm)
   N-Acetyl-D-glucosamine(anhydrous)N-Acetylmuramyl-tetrapeptide [periplasm] + H+ [periplasm] + 1.29739 Anhydromuropeptide permease [cytosol] -> N-Acetyl-D-glucosamine(anhydrous)N-Acetylmuramyl-tetrapeptide [cytosol] + H+ [cytosol]
   Genes: ampG [b0433]
   MetaNetX MNXR95549

42. N-Acetyl-D-glucosamine(anhydrous)N-Acetylmuramyl-tetrapeptide amidase
   N-Acetyl-D-glucosamine(anhydrous)N-Acetylmuramyl-tetrapeptide + H2O + 0.91479 1,6-anhydro-N-acetylmuramyl-L-alanine amidase AmpD -> L-alanine-D-glutamate-meso-2,6-diaminoheptanedioate-D-alanine + N-Acetyl-D-glucosamine(anhydrous)N-Acetylmuramic acid  (cytosol)
   Genes: ampD [b0110]
   MetaNetX MNXR95546

43. Tetrapeptide L,D-carboxypeptidase
   L-alanine-D-glutamate-meso-2,6-diaminoheptanedioate-D-alanine + H2O + 0.539518 Murein tetrapeptide carboxypeptidase -> L-alanine-D-glutamate-meso-2,6-diaminoheptanedioate + D-Alanine  (cytosol)
   Genes: ldcA [b1192]
   MetaNetX MNXR95049

44. UDP-N-acetylmuramate:L-alanyl-gamma-D-glutamyl-meso-diaminopimelate-D-alanine ligase
   L-alanine-D-glutamate-meso-2,6-diaminoheptanedioate-D-alanine + ATP + UDP-N-acetylmuramate + 1.51907 UDP-N-acetylmuramate--L-alanyl-gamma-D-glutamyl-meso-2,6-diaminoheptandioate ligase -> ADP + H+ + Phosphate + UDP-N-acetylmuramoyl-L-alanyl-D-gamma-glutamyl-meso-2,6-diaminopimelate-D-alanine  (cytosol)
   Genes: mpl [b4233]
   MetaNetX MNXR143441

45. UDP-N-acetylmuramoyl-L-alanyl-D-gamma-glutamyl-meso-2,6-diaminopimelate-D-alanine L,D-carboxypeptidase
   H2O + UDP-N-acetylmuramoyl-L-alanyl-D-gamma-glutamyl-meso-2,6-diaminopimelate-D-alanine + 0.539518 Murein tetrapeptide carboxypeptidase -> D-Alanine + UDP-N-acetylmuramoyl-L-alanyl-D-gamma-glutamyl-meso-2,6-diaminopimelate  (cytosol)
   Genes: ldcA [b1192]
   MetaNetX MNXR105116

46. N-Acetyl-D-glucosamine(anhydrous)N-Acetylmuramyl-tetrapeptide L,D-carboxypeptidase
   N-Acetyl-D-glucosamine(anhydrous)N-Acetylmuramyl-tetrapeptide + H2O + 0.539518 Murein tetrapeptide carboxypeptidase -> D-Alanine + N-Acetyl-D-glucosamine(anhydrous)N-Acetylmuramyl-tripeptide  (cytosol)
   Genes: ldcA [b1192]
   MetaNetX MNXR95547

47. N-Acetyl-D-glucosamine(anhydrous)N-Acetylmuramyl-tetrapeptide beta -1,4-N-acetylglucosaminidase
   N-Acetyl-D-glucosamine(anhydrous)N-Acetylmuramyl-tetrapeptide + H2O + 0.777638 Beta-hexosaminidase -> N-Acetyl-D-glucosamine + 1,6-anhydrous-N-Acetylmuramyl-tetrapeptide  (cytosol)
   Genes: nagZ [b1107]
   MetaNetX MNXR95548

48. Anhydrous-N-Acetylmuramyl-tetrapeptide L,D-carboxypeptidase
   1,6-anhydrous-N-Acetylmuramyl-tetrapeptide + H2O + 0.539518 Murein tetrapeptide carboxypeptidase -> D-Alanine + 1,6-anhydrous-N-Acetylmuramyl-tripeptide  (cytosol)
   Genes: ldcA [b1192]
   MetaNetX MNXR95794

49. Anhydrous-N-Acetylmuramyl-tetrapeptide amidase
   1,6-anhydrous-N-Acetylmuramyl-tetrapeptide + H2O + 0.91479 1,6-anhydro-N-acetylmuramyl-L-alanine amidase AmpD -> L-alanine-D-glutamate-meso-2,6-diaminoheptanedioate-D-alanine + 1,6-anhydrous-N-Acetylmuramate  (cytosol)
   Genes: ampD [b0110]
   MetaNetX MNXR95793

50. N-Acetyl-D-glucosamine(anhydrous)N-Acetylmuramyl-tetrapeptide L,D-carboxypeptidase (periplasmic)
   N-Acetyl-D-glucosamine(anhydrous)N-Acetylmuramyl-tetrapeptide + H2O + 0.339292 Murein DD-endopeptidase MepS/Murein LD-carboxypeptidase -> D-Alanine + N-Acetyl-D-glucosamine(anhydrous)N-Acetylmuramyl-tripeptide  (periplasm)
   Genes: mepS [b2175]
   MetaNetX MNXR95547

51. N-Acetyl-D-glucosamine(anhydrous)N-Acetylmuramyl-tetrapeptide amidase (periplasm) (iso1)
   N-Acetyl-D-glucosamine(anhydrous)N-Acetylmuramyl-tetrapeptide + H2O + 0.590573 N-acetylmuramoyl-L-alanine amidase AmiD -> L-alanine-D-glutamate-meso-2,6-diaminoheptanedioate-D-alanine + N-Acetyl-D-glucosamine(anhydrous)N-Acetylmuramic acid  (periplasm)
   Genes: amiD [b0867]
   MetaNetX MNXR95546

52. Tetrapeptide L,D-carboxypeptidase (periplasm)
   L-alanine-D-glutamate-meso-2,6-diaminoheptanedioate-D-alanine + H2O + 0.339292 Murein DD-endopeptidase MepS/Murein LD-carboxypeptidase -> L-alanine-D-glutamate-meso-2,6-diaminoheptanedioate + D-Alanine  (periplasm)
   Genes: mepS [b2175]
   MetaNetX MNXR95049

53. Tetrapeptide (LalaDgluMdapDala) transport via ABC system (periplasm) (iso1)
   L-alanine-D-glutamate-meso-2,6-diaminoheptanedioate-D-alanine [periplasm] + ATP [cytosol] + H2O [cytosol] + 29.6779 Periplasmic oligopeptide-binding protein OppA [cytosol] + 0.325955 Oligopeptide transport system permease protein OppB [cytosol] + 0.321852 Oligopeptide transport system permease protein OppC [cytosol] + 0.362456 Oligopeptide transport ATP-binding protein OppD [cytosol] + 0.362554 Oligopeptide transport ATP-binding protein OppF [cytosol] -> L-alanine-D-glutamate-meso-2,6-diaminoheptanedioate-D-alanine [cytosol] + ADP [cytosol] + H+ [cytosol] + Phosphate [cytosol]
   Genes: oppA [b1243] and oppB [b1244] and oppC [b1245] and oppD [b1246] and oppF [b1247]
   MetaNetX MNXR95050

Subsystem: Murein Recycling